KBase model GCF_002215215.1: D-Alanine metabolism
Organism: Granulosicoccus antarcticus IMCC3135
3 reactions and 2 genes.
The model file names no subsystems; reactions are grouped by the subsystem or pathway that their identifiers have in BiGG, VMH, KEGG or MetaCyc, so a group may be only a fragment of its pathway.

reaction | equation | compartment | EC | gene rule | PMID
rxn00283_c0: alanine racemase | L-Alanine ⇌ D-Alanine | cytosol | 5.1.1.1 | IMCC3135_RS24710 | -
rxn00849_c0: D-Alanine:2-oxoglutarate aminotransferase | 2-Oxoglutarate + D-Alanine ⇌ Pyruvate + D-Glutamate | cytosol | 2.6.1.21 | IMCC3135_RS11190 | -
rxn00851_c0: D-AlanineD-Alanine ligase (ADP-forming) | ATP + 2 D-Alanine → ADP + Phosphate + H+ + Ala-Ala | cytosol | 6.3.2.4 | - | -